Aminoacyl-tRNA biosynthesis - Actinoalloteichus sp. AHMU CJ021
KEGG pathway acta00970
Organism: Actinoalloteichus sp. AHMU CJ021 (Prokaryotes > Bacteria > Actinomycetota > Actinoalloteichus)
Derived from the reference map by orthology, which does not show that the pathway is active here.
Only part of this genome's gene assignments is listed here.
Class: Genetic Information Processing > Translation

Reactions:
* L-Tyrosine => L-Tyrosyl-tRNA(Tyr). ATP + L-Tyrosine + tRNA(Tyr) <=> AMP + Diphosphate + L-Tyrosyl-tRNA(Tyr) (R02918, EC 6.1.1.1). Catalysed by tyrosyl-tRNA synthetase: C1701_04025.
* L-Alanine => L-Alanyl-tRNA. ATP + L-Alanine + tRNA(Ala) <=> AMP + Diphosphate + L-Alanyl-tRNA (R03038, EC 6.1.1.7). Catalysed by alanyl-tRNA synthetase: C1701_03450.
* L-Arginine => L-Arginyl-tRNA(Arg). ATP + L-Arginine + tRNA(Arg) <=> AMP + Diphosphate + L-Arginyl-tRNA(Arg) (R03646, EC 6.1.1.19). Catalysed by arginyl-tRNA synthetase: C1701_08365, C1701_17570.
* L-Cysteine => L-Cysteinyl-tRNA(Cys). ATP + L-Cysteine + tRNA(Cys) <=> AMP + Diphosphate + L-Cysteinyl-tRNA(Cys) (R03650, EC 6.1.1.16). Catalysed by cysteinyl-tRNA synthetase: C1701_09310.
* Glycine => Glycyl-tRNA(Gly). ATP + Glycine + tRNA(Gly) <=> AMP + Diphosphate + Glycyl-tRNA(Gly) (R03654, EC 6.1.1.14). Catalysed by glycyl-tRNA synthetase: C1701_18975.
* L-Histidine => L-Histidyl-tRNA(His). ATP + L-Histidine + tRNA(His) <=> AMP + Diphosphate + L-Histidyl-tRNA(His) (R03655, EC 6.1.1.21). Catalysed by histidyl-tRNA synthetase: C1701_03540.
* L-Isoleucine => L-Isoleucyl-tRNA(Ile). ATP + L-Isoleucine + tRNA(Ile) <=> AMP + Diphosphate + L-Isoleucyl-tRNA(Ile) (R03656, EC 6.1.1.5). Catalysed by isoleucyl-tRNA synthetase: C1701_16955, C1701_20135.
* L-Leucine => L-Leucyl-tRNA. ATP + L-Leucine + tRNA(Leu) <=> AMP + Diphosphate + L-Leucyl-tRNA (R03657, EC 6.1.1.4). Catalysed by leucyl-tRNA synthetase: C1701_11085.
* L-Lysine => L-Lysyl-tRNA. ATP + L-Lysine + tRNA(Lys) <=> AMP + Diphosphate + L-Lysyl-tRNA (R03658, EC 6.1.1.6). Catalysed by lysyl-tRNA synthetase, class II: lysS (C1701_09410), C1701_12740.
* L-Methionine => L-Methionyl-tRNA. ATP + L-Methionine + tRNA(Met) <=> AMP + Diphosphate + L-Methionyl-tRNA (R03659, EC 6.1.1.10). Catalysed by methionyl-tRNA synthetase: C1701_08230.
* L-Phenylalanine => L-Phenylalanyl-tRNA(Phe). ATP + L-Phenylalanine + tRNA(Phe) <=> AMP + Diphosphate + L-Phenylalanyl-tRNA(Phe) (R03660, EC 6.1.1.20). Catalysed by phenylalanyl-tRNA synthetase alpha chain: C1701_04100; phenylalanyl-tRNA synthetase beta chain: C1701_04095.
* L-Proline => L-Prolyl-tRNA(Pro). ATP + L-Proline + tRNA(Pro) <=> AMP + Diphosphate + L-Prolyl-tRNA(Pro) (R03661, EC 6.1.1.15). Catalysed by prolyl-tRNA synthetase: C1701_19675.
* L-Serine => L-Seryl-tRNA(Ser). ATP + L-Serine + tRNA(Ser) <=> AMP + Diphosphate + L-Seryl-tRNA(Ser) (R03662, EC 6.1.1.11). Catalysed by seryl-tRNA synthetase: C1701_21995, C1701_23100.
* L-Threonine => L-Threonyl-tRNA(Thr). ATP + L-Threonine + tRNA(Thr) <=> AMP + Diphosphate + L-Threonyl-tRNA(Thr) (R03663, EC 6.1.1.3). Catalysed by threonyl-tRNA synthetase: thrS (C1701_01905), C1701_03675.
* L-Tryptophan => L-Tryptophanyl-tRNA(Trp). ATP + L-Tryptophan + tRNA(Trp) <=> AMP + Diphosphate + L-Tryptophanyl-tRNA(Trp) (R03664, EC 6.1.1.2). Catalysed by tryptophanyl-tRNA synthetase: C1701_07100.
* L-Valine => L-Valyl-tRNA(Val). ATP + L-Valine + tRNA(Val) <=> AMP + Diphosphate + L-Valyl-tRNA(Val) (R03665, EC 6.1.1.9). Catalysed by valyl-tRNA synthetase: C1701_18550.
* L-Aspartate => L-Aspartyl-tRNA(Asp). tRNA(Asp) + L-Aspartate + ATP <=> L-Aspartyl-tRNA(Asp) + Diphosphate + AMP (R05577, EC 6.1.1.12). Catalysed by aspartyl-tRNA synthetase: C1701_03505.
* L-Glutamate => L-Glutamyl-tRNA(Glu). tRNA(Glu) + L-Glutamate + ATP <=> L-Glutamyl-tRNA(Glu) + Diphosphate + AMP (R05578, EC 6.1.1.17). Catalysed by glutamyl-tRNA synthetase: C1701_06430.
* L-Serine => L-Seryl-tRNA(Sec). ATP + L-Serine + tRNA(Sec) <=> AMP + Diphosphate + L-Seryl-tRNA(Sec) (R08218, EC 6.1.1.11). Catalysed by seryl-tRNA synthetase: C1701_21995, C1701_23100.
